Pathway: Biosynthesis of siderophore group nonribosomal peptides - Acinetobacter baumannii AbH12O-A2
KEGG pathway abk01053
Organism: Acinetobacter baumannii AbH12O-A2 (Prokaryotes > Bacteria > other Gammaproteobacteria > Acinetobacter)
Projected from a reference pathway through KEGG orthologs, so not all of it need apply to this organism.
Class: Metabolism > Metabolism of terpenoids and polyketides

Reactions
* Chorismate <=> Isochorismate (R01717, EC 5.4.4.2). Catalysed by isochorismate synthase: LX00_13080.
* Isochorismate => (2S,3S)-2,3-Dihydro-2,3-dihydroxybenzoate. Isochorismate + H2O <=> (2S,3S)-2,3-Dihydro-2,3-dihydroxybenzoate + Pyruvate (R03037, EC 3.3.2.1). Catalysed by bifunctional isochorismate lyase / aryl carrier protein: LX00_13115, LX00_08930.
* (2S,3S)-2,3-Dihydro-2,3-dihydroxybenzoate => 2,3-Dihydroxybenzoate. (2S,3S)-2,3-Dihydro-2,3-dihydroxybenzoate + NAD+ <=> 2,3-Dihydroxybenzoate + NADH + H+ (R01505, EC 1.3.1.28). Catalysed by 2,3-dihydro-2,3-dihydroxybenzoate dehydrogenase: LX00_08925.
* 2,3-Dihydroxybenzoate => Enterochelin. 6 ATP + 3 2,3-Dihydroxybenzoate + 3 L-Serine <=> Enterochelin + 6 AMP + 6 Diphosphate (R07644, EC 6.3.2.14). Catalysed by bifunctional isochorismate lyase / aryl carrier protein: LX00_13115, LX00_08930; enterobactin synthetase component D / holo-[acyl-carrier protein] synthase: LX00_13085; 2,3-dihydroxybenzoate---[aryl-carrier protein] ligase: entE (LX00_13120).
